Thiobacillus denitrificans ATCC 25259 SEED model (ModelSEED/ProjectNotebooks): Coenzyme A Biosynthesis
Organism: Thiobacillus denitrificans ATCC 25259
10 reactions and 8 genes.

1. 5,10-Methylenetetrahydrofolate:3-methyl-2-oxobutanoate (rxn00912), EC 2.1.2.11
   H2O + 3-Methyl-2-oxobutanoate + 5-10-Methylenetetrahydrofolate <-> Tetrahydrofolate + 2-Dehydropantoate  (cytosol)
   Genes: peg.2193

2. (R)-Pantoate:NADP+ 2-oxidoreductase (rxn01790), EC 1.1.1.169
   NADP + Pantoate <-> NADPH + H+ + 2-Dehydropantoate  (cytosol)
   Genes: peg.2105

3. L-Aspartate 1-carboxy-lyase (rxn00346), EC 4.1.1.11
   L-Aspartate + H+ -> CO2 + beta-Alanine  (cytosol)
   Genes: peg.2195

4. (R)-Pantoate:beta-alanine ligase (AMP-forming) (rxn01791), EC 6.3.2.1
   ATP + beta-Alanine + Pantoate -> PPi + AMP + PAN  (cytosol)
   Genes: peg.2194

5. ATP:pantothenate 4'-phosphotransferase (rxn12510), EC 2.7.1.33
   ATP + PAN <-> ADP + 4-phosphopantothenate  (cytosol)
   Genes: peg.22

6. (R)-4'-Phosphopantothenate:L-cysteine ligase (rxn12512), EC 6.3.2.5
   ATP + L-Cysteine + 4-phosphopantothenate -> PPi + AMP + (R)-4'-Phosphopantothenoyl-L-cysteine  (cytosol)
   Genes: peg.2673

7. N-[(R)-4'-Phosphopantothenoyl]-L-cysteine carboxy-lyase (rxn02341), EC 4.1.1.36
   H+ + (R)-4'-Phosphopantothenoyl-L-cysteine -> CO2 + Phosphopantetheine  (cytosol)
   Genes: peg.2673

8. ATP:pantetheine-4'-phosphate adenylyltransferase (rxn02175), EC 2.7.7.3
   ATP + Phosphopantetheine <-> PPi + Dephospho-CoA  (cytosol)
   Genes: peg.774

9. ATP:dephospho-CoA 3'-phosphotransferase (rxn00100), EC 2.7.1.24
   ATP + Dephospho-CoA -> ADP + CoA  (cytosol)
   Genes: peg.2440

10. phosphopantothenate-cysteine ligase (rxn09177), EC 6.3.2.5
   CTP + L-Cysteine + 4-phosphopantothenate -> PPi + CMP + (R)-4'-Phosphopantothenoyl-L-cysteine  (cytosol)
   Genes: peg.2673